Cysteine Metabolism in Pseudomonas putida KT2440
Subsystem of Pseudomonas putida KT2440 (matthiaskoenig/cy3sbml), a genome-scale metabolic model of Pseudomonas putida KT2440. It holds 5 reactions and 4 genes.

1. Serine O-acetyltransferase, EC 2.3.1.30
   Acetyl-CoA + L-Serine <-> O-Acetyl-L-serine + CoA  (cytosol)
   Genes: cysE [PP_0840]

2. Cysteine synthase, EC 2.5.1.47, 2.5.1.65
   O-Acetyl-L-serine + Hydrogen sulfide -> Acetate + L-Cysteine + H+  (cytosol)
   Genes: cysK [PP_4571] or cysM [PP_1654]

3. Cysteinyl-tRNA synthetase, EC 6.1.1.15, 6.1.1.16
   ATP + L-Cysteine + TRNA(Cys) -> AMP + L-Cysteinyl-tRNA(Cys) + Diphosphate  (cytosol)
   Genes: cysS [PP_2905]

4. SCYSSL
   2 Reduced glutathione + S-Sulfo-L-cysteine <-> L-Cysteine + Oxidized glutathione + H+ + Sulfite  (cytosol)

5. CYSS2
   O-Acetyl-L-serine + Thiosulfate -> Acetate + S-Sulfo-L-cysteine  (cytosol)
   Genes: cysM [PP_1654]

Genes: cysK, cysM, cysS, cysE